One subsystem of AGORA2 Enterococcus faecalis E1, a genome-scale metabolic model of Enterococcus faecalis E1, version 2.01: 11 reactions and 13 genes.

1. 3-deoxy-D-arabino-heptulosonate 7-phosphate synthetase, EC 4.1.2.15
   D-Erythrose 4-phosphate + H2O + Phosphoenolpyruvate → 2-Dehydro-3-deoxy-D-arabino-heptonate 7-phosphate + phosphate  (cytosol)
   Genes: UO5_RS11565 and unknown genes

2. 3-dehydroquinate synthase, EC 4.2.3.4
   2-Dehydro-3-deoxy-D-arabino-heptonate 7-phosphate → 3-Dehydroquinate + phosphate  (cytosol)
   Genes: UO5_RS11570

3. 3-dehydroquinate dehydratase, irreversible, EC 4.2.1.10
   3-Dehydroquinate → 3-Dehydroshikimate + H2O  (cytosol)
   Genes: UO5_RS12365

4. shikimate dehydrogenase, EC 1.1.1.25
   3-Dehydroshikimate + H+ + NADPH ⇌ NADP+ + Shikimate  (cytosol)
   Genes: UO5_RS11560

5. shikimate kinase, EC 2.7.1.71
   ATP + Shikimate → ADP + H+ + Shikimate 5-phosphate  (cytosol)
   Genes: 1158673.3.1450_1.peg

6. 3-phosphoshikimate 1-carboxyvinyltransferase, EC 2.5.1.19
   Phosphoenolpyruvate + Shikimate 5-phosphate ⇌ 5-O-(1-Carboxyvinyl)-3-phosphoshikimate + phosphate  (cytosol)
   Genes: 1158673.3.1449.peg

7. chorismate synthase, EC 4.2.3.5
   5-O-(1-Carboxyvinyl)-3-phosphoshikimate → chorismate + phosphate  (cytosol)
   Genes: 1158673.3.1447.peg

8. chorismate mutase, EC 5.4.99.5
   chorismate → Prephenate  (cytosol)
   Genes: 1158673.3.249_10.peg or 1158673.3.2495_10.peg

9. L-arogenate:2-oxoglutarate aminotransferase, EC 2.6.1.57
   L-Arogenate + Oxaloacetate ⇌ L-aspartate + Prephenate  (cytosol)
   Genes: 1158673.3.152_21.peg or 1158673.3.2001_21.peg or 1158673.3.812_21.peg

10. prephenate dehydratase, EC 4.2.1.51
   H+ + Prephenate → CO2 + H2O + keto-phenylpyruvate  (cytosol)
   Genes: 1158673.3.1451_13.peg

11. Phenylalanine Transaminase, EC 2.6.1.1, 2.6.1.42, 2.6.1.5, 2.6.1.57, 2.6.1.58, 2.6.1.9
   2-Oxoglutarate + L-phenylalanine ⇌ L-glutamate + keto-phenylpyruvate  (cytosol)
   Genes: 1158673.3.152_21.peg or 1158673.3.2001_21.peg or 1158673.3.812_21.peg

Genes: 1158673.3.249_10.peg, 1158673.3.2495_10.peg, 1158673.3.1447.peg, UO5_RS11565, UO5_RS11570, UO5_RS12365, 1158673.3.152_21.peg, 1158673.3.2001_21.peg, 1158673.3.812_21.peg, 1158673.3.1451_13.peg, 1158673.3.1449.peg, UO5_RS11560, 1158673.3.1450_1.peg

Subsystem: Phenylalanine metabolism